AGORA 1.03 Lactobacillus reuteri MM4-1A: Thiamine metabolism
Organism: Lactobacillus reuteri MM4-1A
6 reactions and 6 genes.

- 4-Methyl-5-(2-hydroxyethyl)-thiazole + ATP -> 4-Methyl-5-(2-phosphoethyl)-thiazole + ADP + H+ in the cytosol. hydroxyethylthiazole kinase (EC 2.7.1.50), encoded by 548485.3.peg.1614.
- 2-Methyl-4-amino-5-hydroxymethylpyrimidine diphosphate + 4-Methyl-5-(2-phosphoethyl)-thiazole + H+ -> Diphosphate + Thiamin monophosphate in the cytosol. thiamine-phosphate diphosphorylase (EC 2.5.1.3), encoded by 548485.3.peg.1612.
- 4-Amino-5-hydroxymethyl-2-methylpyrimidine + ATP -> 4-Amino-2-methyl-5-phosphomethylpyrimidine + ADP + H+ in the cytosol. hydroxymethylpyrimidine kinase (ATP) (EC 2.7.1.49), encoded by 548485.3.peg.1596 or 548485.3.peg.1613.
- 4-Amino-2-methyl-5-phosphomethylpyrimidine + ATP -> 2-Methyl-4-amino-5-hydroxymethylpyrimidine diphosphate + ADP in the cytosol. phosphomethylpyrimidine kinase (EC 2.7.4.7), encoded by 548485.3.peg.1596 or 548485.3.peg.1613.
- ATP + L-cysteine + 1-deoxy-D-xylulose 5-phosphate + L-tyrosine -> 4-Hydroxy-benzyl alcohol + 4-Methyl-5-(2-phosphoethyl)-thiazole + L-alanine + AMP + CO2 + H2O + H+ + Diphosphate in the cytosol. thiazole phosphate synthesis, encoded by 548485.3.peg.997.
- ATP + Thiamin -> AMP + H+ + Thiamine diphosphate in the cytosol. Thiamin Pyrophosphokinase (Ec 2.7.6.2), encoded by 548485.3.peg.1522.